KBase model GCF_000340885.1: Porphyrin and chlorophyll metabolism
Organism: Clostridium saccharoperbutylacetonicum N1-4(HMT)
33 reactions and 22 genes.
The model file names no subsystems; reactions are grouped by the subsystem or pathway that their identifiers have in BiGG, VMH, KEGG or MetaCyc, so a group may be only a fragment of its pathway.

reaction | equation | compartment | EC | gene rule | PMID
S-Adenosyl-L-methionine:precorrin-4 C20-methyltransferase | S-Adenosyl-L-methionine + Precorrin 2 <-> S-Adenosyl-homocysteine + H+ + Precorrin 3A | cytosol | 2.1.1.130 | CSPA_RS17580 | -
cobalt-precorrin-4 methyltransferase | S-Adenosyl-L-methionine + Cobalt-precorrin 4 <-> S-Adenosyl-homocysteine + H+ + Cobalt-precorrin 5 | cytosol | 2.1.1.133 | CSPA_RS17575 | -
S-adenosyl-L-methionine:precorrin-4 C11 methyltransferase | S-Adenosyl-L-methionine + Precorrin 4 <-> S-Adenosyl-homocysteine + H+ + Precorrin 5 | cytosol | 2.1.1.133 | CSPA_RS17575 | -
S-Adenosyl-L-methionine:precorrin-3B C17-methyltransferase | S-Adenosyl-L-methionine + Precorrin 3B <-> S-Adenosyl-homocysteine + 2 H+ + Precorrin 4 | cytosol | 2.1.1.131 | CSPA_RS07070 | -
precorrin-3B C17-methyltransferase | S-Adenosyl-L-methionine + Cobalt-precorrin 3 <-> S-Adenosyl-homocysteine + Cobalt-precorrin 4 | cytosol | 2.1.1.131 | CSPA_RS07070 | -
ATP:cob(I)yrinic acid-a,c-diamide Cobeta-adenosyltransferase | ATP + H+ + Cob(I)yrinate diamide <-> Triphosphate + Adenosyl cobyrinate diamide | cytosol | 2.5.1.17 | CSPA_RS07155 | -
ATP:cobinamide Cobeta-adenosyltransferase | ATP + H+ + Cobinamide <-> Triphosphate + Adenosyl cobinamide | cytosol | 2.5.1.17 | CSPA_RS07155 | -
Adenosyl cobinamide kinase | ATP + Adenosyl cobinamide <-> ADP + H+ + Adenosyl cobinamide phosphate | cytosol | 2.7.1.156 | CSPA_RS07160 | -
adenosylcobyric acid:(R)-1-aminopropan-2-yl phosphate ligase | ATP + (R)-1-Aminopropan-2-yl phosphate + Adenosylcobyric acid <-> ADP + Phosphate + H+ + Adenosyl cobinamide phosphate | cytosol | 6.3.1.10 | CSPA_RS07180 | -
Adenosyl cobinamide phosphate guanyltransferase | GTP + Adenosyl cobinamide phosphate <-> PPi + H+ + Adenosylcobinamide-GDP | cytosol | 2.7.7.62 | CSPA_RS07160 | -
Adenosylcobalamin 5'-phosphate synthase | alpha-Ribazole + Adenosylcobinamide-GDP <-> H+ + GMP + Calomide | cytosol | 2.7.8.26 | CSPA_RS07165 | -
rxn04413 | GTP + Adenosyl cobinamide <-> GDP + H+ + Adenosyl cobinamide phosphate | cytosol | 2.7.1.156 | CSPA_RS07160 | -
adenosylcobyric acid:(R)-1-aminopropan-2-ol ligase (ADP-forming) | ATP + 1-Aminopropan-2-ol + Adenosylcobyric acid <-> ADP + Phosphate + H+ + Adenosyl cobinamide | cytosol | 6.3.1.10 | CSPA_RS07180 | -
adenosylcobyric acid synthase (glutamine-hydrolysing) | 4 H2O + 4 ATP + 4 L-Glutamine + Adenosyl cobyrinate diamide <-> 4 ADP + 4 Phosphate + 4 L-Glutamate + 4 H+ + Adenosylcobyric acid | cytosol | 6.3.5.10 | CSPA_RS07195 | -
L-Glutamate:tRNA(Glu) ligase (AMP-forming) | ATP + L-Glutamate + tRNA-Glu -> PPi + AMP + H+ + L-Glutamyl-tRNA-Glu | cytosol | 6.1.1.17, 6.1.1.24 | CSPA_RS02630 | -
L-glutamate-semialdehyde: NADP+ oxidoreductase(L-glutamyl-tRNA(Glu)-forming) | NADPH + H+ + L-Glutamyl-tRNA-Glu <-> NADP + L-Glutamate1-semialdehyde + tRNA-Glu | cytosol | 1.2.1.70 | CSPA_RS07285 | -
(S)-4-Amino-5-oxopentanoate 4,5-aminomutase | 5-Aminolevulinate <-> L-Glutamate1-semialdehyde | cytosol | 5.4.3.8 | CSPA_RS07310 | -
5-aminolevulinate hydro-lyase (adding 5-aminolevulinate and cyclizing; porphobilinogen-forming) | 2 5-Aminolevulinate -> 2 H2O + H+ + Porphobilinogen | cytosol | 4.2.1.24 | CSPA_RS07305 | -
porphobilinogen:(4-[2-carboxyethyl]-3-[carboxymethyl]pyrrol-2-yl)methyltransferase (hydrolysing) | H2O + 4 Porphobilinogen -> 4 NH3 + Hydroxymethylbilane | cytosol | 2.5.1.61, 4.3.1.8 | CSPA_RS07295 | -
Hydroxymethylbilane hydro-lyase(cyclizing) | Hydroxymethylbilane <-> H2O + UroporphyrinogenIII | cytosol | 4.2.1.75 | CSPA_RS07300 | -
Uroporphyrinogen-III carboxy-lyase | 4 H+ + UroporphyrinogenIII -> 4 CO2 + CoproporphyrinogenIII | cytosol | 4.1.1.37 | - | -
coproporphyrinogen-III:S-adenosyl-L-methionine oxidoreductase(decarboxylating) | 2 S-Adenosyl-L-methionine + CoproporphyrinogenIII <-> 2 CO2 + 2 L-Methionine + ProtoporphyrinogenIX + 2 5'-Deoxyadenosine | cytosol | 1.3.98.3, 1.3.99.22 | CSPA_RS01500 | -
Coproporphyrinogen:oxygen oxidoreductase(decarboxylating) | O2 + 2 H+ + CoproporphyrinogenIII <-> 2 H2O + 2 CO2 + ProtoporphyrinogenIX | cytosol | 1.3.3.3 | CSPA_RS16665 and CSPA_RS04485 | -
Protoporphyrinogen-IX:oxygen oxidoreductase | 3 O2 + 2 ProtoporphyrinogenIX -> 6 H2O + 2 Protoporphyrin | cytosol | 1.3.3.4 | - | -
protoheme ferro-lyase (protoporphyrin-forming) | Protoporphyrin + Fe2+ -> Heme + 2 H+ | cytosol | 4.99.1.1 | - | -
L-threonine-O-3-phosphate carboxy-lyase | H+ + L-Threonine phosphate -> CO2 + (R)-1-Aminopropan-2-yl phosphate | cytosol | 4.1.1.81 | CSPA_RS07185 | -
precorrin-8X methylmutase | 2 H+ + Cobalt-precorrin 8 <-> Cobyrinate | cytosol | 5.4.1.2, 5.4.99.60 | CSPA_RS17600 | -
Nicotinate-nucleotide:dimethylbenzimidazole phospho-D-ribosyltransferase | Nicotinate ribonucleotide + Dimethylbenzimidazole <-> H+ + Niacin + alpha-Ribazole 5'-phosphate | cytosol | 2.4.2.21 | CSPA_RS07150 | -
alpha-ribazole 5-phosphate phosphatase | H2O + alpha-Ribazole 5'-phosphate -> Phosphate + alpha-Ribazole | cytosol | 3.1.3.73 | CSPA_RS07175 | -
S-Adenosyl-L-methionine:uroporphyrin-III C-methyltransferase | 2 H+ + Siroheme <-> Sirohydrochlorin + Fe2+ | cytosol | 4.99.1.4 | CSPA_RS17615 | -
sirohydrochlorin cobalt-lyase | Co2+ + Sirohydrochlorin <-> 2 H+ + Cobalt-precorrin 2 | cytosol | 4.99.1.3 | CSPA_RS17615 | -
Precorrin 8X 11,12-methylmutase | 3 H+ + Precorrin 8 <-> Hydrogenobyrinate | cytosol | 5.4.1.2, 5.4.99.61 | CSPA_RS17600 | -
S-Adenosyl-L-methionine:uroporphyrin-III C-methyltransferase | NAD + Precorrin 2 -> NADH + 2 H+ + Sirohydrochlorin | cytosol | 1.3.1.76 | - | -

Genes: CSPA_RS17575, CSPA_RS07180, CSPA_RS17580, CSPA_RS07295, CSPA_RS07300, CSPA_RS07155, CSPA_RS02630, CSPA_RS07305, CSPA_RS07185, CSPA_RS07160, CSPA_RS07310, CSPA_RS07195, CSPA_RS17600, CSPA_RS01500, CSPA_RS17615, CSPA_RS07175, CSPA_RS16665, CSPA_RS04485, CSPA_RS07165, CSPA_RS07070, CSPA_RS07150, CSPA_RS07285